A KEGG organism pathway
Organism: Polaribacter sp. ALD11 (Prokaryotes > Bacteria > Bacteroidota > Polaribacter)
Derived from the reference map by orthology, which does not show that the pathway is active here.
Only part of this genome's gene assignments is listed here.

[Reactions]
* Succinate semialdehyde => Succinate. Succinate semialdehyde + NAD+ + H2O <=> Succinate + NADH + H+ (R00713, EC 1.2.1.16). Catalysed by succinate-semialdehyde dehydrogenase / glutarate-semialdehyde dehydrogenase: CW731_15265.
* Succinate semialdehyde => Succinate. Succinate semialdehyde + NADP+ + H2O <=> Succinate + NADPH + H+ (R00714, EC 1.2.1.16, 1.2.1.79). Catalysed by succinate-semialdehyde dehydrogenase / glutarate-semialdehyde dehydrogenase: CW731_15265.
* L-Glutamate <=> Ammonia + 2-Oxoglutarate. L-Glutamate + NAD+ + H2O <=> 2-Oxoglutarate + Ammonia + NADH + H+ (R00243, EC 1.4.1.3). Catalysed by glutamate dehydrogenase (NAD(P)+): CW731_05060.
* L-Glutamate <=> Ammonia + 2-Oxoglutarate. L-Glutamate + NADP+ + H2O <=> 2-Oxoglutarate + Ammonia + NADPH + H+ (R00248, EC 1.4.1.13, 1.4.1.3, 1.4.1.4). Catalysed by glutamate dehydrogenase (NAD(P)+): CW731_05060; glutamate dehydrogenase (NADP+): CW731_11035, CW731_11045; glutamate synthase (NADPH) large chain: CW731_08100; glutamate synthase (NADPH) small chain: gltD (CW731_08105).
* L-Glutamine + 2-Oxoglutarate => L-Glutamate. 2 L-Glutamate + NADP+ <=> L-Glutamine + 2-Oxoglutarate + NADPH + H+ (R00114, EC 1.4.1.13). Catalysed by glutamate synthase (NADPH) large chain: CW731_08100; glutamate synthase (NADPH) small chain: gltD.
* L-Glutamate => L-Glutamine. ATP + L-Glutamate + Ammonia <=> ADP + Orthophosphate + L-Glutamine (R00253, EC 6.3.1.2). Catalysed by glutamine synthetase: CW731_08230, CW731_08235.
* L-Glutamine => Ammonia + L-Glutamate. L-Glutamine + H2O <=> L-Glutamate + Ammonia (R00256, EC 3.5.1.2, 6.3.5.5). Catalysed by glutaminase: CW731_14330; carbamoyl-phosphate synthase large subunit: CW731_05210; carbamoyl-phosphate synthase small subunit: CW731_14920.
* L-Glutamine => Carbamoyl phosphate. 2 ATP + L-Glutamine + HCO3- + H2O <=> 2 ADP + Orthophosphate + L-Glutamate + Carbamoyl phosphate (R00575, EC 6.3.5.5). Catalysed by carbamoyl-phosphate synthase large subunit: CW731_05210; carbamoyl-phosphate synthase small subunit: CW731_14920.
* 2-Oxoglutaramate => 2-Oxoglutarate. 2-Oxoglutaramate + H2O <=> 2-Oxoglutarate + Ammonia (R00269, EC 3.5.1.3). Catalysed by omega-amidase: CW731_09890.
* L-Glutamine => D-Glucosamine 6-phosphate. L-Glutamine + D-Fructose 6-phosphate <=> L-Glutamate + D-Glucosamine 6-phosphate (R00768, EC 2.6.1.16). Catalysed by glutamine---fructose-6-phosphate transaminase (isomerizing): glmS (CW731_11430).
* L-Glutamine => 5-Phosphoribosylamine. 5-Phosphoribosylamine + Diphosphate + L-Glutamate <=> L-Glutamine + 5-Phospho-alpha-D-ribose 1-diphosphate + H2O (R01072, EC 2.4.2.14). Catalysed by amidophosphoribosyltransferase: CW731_12505.
* (S)-1-Pyrroline-5-carboxylate <=> L-Glutamate. (S)-1-Pyrroline-5-carboxylate + NAD+ + 2 H2O <=> L-Glutamate + NADH + H+ (R00707, EC 1.2.1.88). Catalysed by 1-pyrroline-5-carboxylate dehydrogenase: pruA (CW731_12715).
* (S)-1-Pyrroline-5-carboxylate <=> L-Glutamate. (S)-1-Pyrroline-5-carboxylate + NADP+ + 2 H2O <=> L-Glutamate + NADPH + H+ (R00708, EC 1.2.1.88). Catalysed by 1-pyrroline-5-carboxylate dehydrogenase: pruA.
* Pyruvate => L-Alanine. L-Alanine + NAD+ + H2O <=> Pyruvate + Ammonia + NADH + H+ (R00396, EC 1.4.1.1). Catalysed by alanine dehydrogenase: CW731_03300.
* 2-Oxosuccinamate => Oxaloacetate. 2-Oxosuccinamate + H2O <=> Oxaloacetate + Ammonia (R00348, EC 3.5.1.3). Catalysed by omega-amidase: CW731_09890.
* L-Aspartate <=> Oxaloacetate. L-Aspartate + 2-Oxoglutarate <=> Oxaloacetate + L-Glutamate (R00355, EC 2.6.1.1). Catalysed by aspartate aminotransferase: CW731_00840, CW731_14310.
* L-Aspartate => Oxaloacetate. L-Aspartate + H2O + Oxygen <=> Oxaloacetate + Ammonia + Hydrogen peroxide (R00357, EC 1.4.3.16). Catalysed by L-aspartate oxidase: nadB (CW731_09650).
* L-Asparagine => L-Aspartate. L-Asparagine + H2O <=> L-Aspartate + Ammonia (R00485, EC 3.5.1.1). Catalysed by L-asparaginase: CW731_09235; L-asparaginase / beta-aspartyl-peptidase: CW731_11250.
* L-Aspartate <=> D-Aspartate (R00491, EC 5.1.1.13). Catalysed by aspartate racemase: CW731_11335.
* L-Aspartate => N6-(1,2-Dicarboxyethyl)-AMP. GTP + IMP + L-Aspartate <=> GDP + Orthophosphate + N6-(1,2-Dicarboxyethyl)-AMP (R01135, EC 6.3.4.4). Catalysed by adenylosuccinate synthase: CW731_01570.
* N6-(1,2-Dicarboxyethyl)-AMP => Fumarate. N6-(1,2-Dicarboxyethyl)-AMP <=> Fumarate + AMP (R01083, EC 4.3.2.2). Catalysed by adenylosuccinate lyase: CW731_04030.
* L-Aspartate => N-Carbamoyl-L-aspartate. Carbamoyl phosphate + L-Aspartate <=> Orthophosphate + N-Carbamoyl-L-aspartate (R01397, EC 2.1.3.2). Catalysed by aspartate carbamoyltransferase catalytic subunit: CW731_06920.
* L-Aspartate => N-(L-Arginino)succinate. ATP + L-Citrulline + L-Aspartate <=> AMP + Diphosphate + N-(L-Arginino)succinate (R01954, EC 6.3.4.5). Catalysed by argininosuccinate synthase: CW731_04205.
* N-(L-Arginino)succinate => Fumarate. N-(L-Arginino)succinate <=> Fumarate + L-Arginine (R01086, EC 4.3.2.1). Catalysed by argininosuccinate lyase: argH (CW731_04240).

This pathway is Alanine, aspartate and glutamate metabolism - Polaribacter sp. ALD11.
KEGG pathway poa00250
Class: Metabolism > Amino acid metabolism
